1977873.0 (lanl/friendlyNets): One carbon pool by folate
Organism: Acinetobacter sp. ANC 3813
8 reactions and 7 genes.
The model file names no subsystems; reactions are grouped by the subsystem or pathway that their identifiers have in BiGG, VMH, KEGG or MetaCyc, so a group may be only a fragment of its pathway.

1. 5-methyltetrahydrofolate:NADP+ oxidoreductase, EC 1.5.1.20
   5-Methyltetrahydrofolate + NADP ⇌ 5-10-Methylenetetrahydrofolate + NADPH + H+  (cytosol)
   Genes: WP_086214251.1 or WP_086211539.1

2. 5,10-methylenetetrahydrofolate:NADP+ oxidoreductase, EC 1.5.1.5
   NADP + 5-10-Methylenetetrahydrofolate ⇌ 5-10-Methenyltetrahydrofolate + NADPH  (cytosol)
   Genes: WP_086212489.1

3. 5,10-Methenyltetrahydrofolate 5-hydrolase(decyclizing), EC 3.5.4.9
   H2O + 5-10-Methenyltetrahydrofolate ⇌ H+ + 10-Formyltetrahydrofolate  (cytosol)
   Genes: WP_086212489.1

4. rxn03005, EC 2.1.2.2
   N-Formyl-GAR + 2 H+ + Tetrahydrofolate ⇌ GAR + H2O + 5-10-Methenyltetrahydrofolate  (cytosol)
   Genes: WP_086212408.1

5. S-Aminomethyldihydrolipoylprotein:(6S)-tetrahydrofolate aminomethyltransferase (ammonia-forming), EC 2.1.2.10
   H2O + 5-10-Methenyltetrahydrofolate ⇌ H+ + 5-Formyltetrahydrofolate  (cytosol)
   Genes: WP_086211257.1

6. 5-Formyltetrahydrofolate cyclo-ligase (ADP-forming), EC 6.3.3.2
   5-Formyltetrahydrofolate + ATP → ADP + Phosphate + 5-10-Methenyltetrahydrofolate  (cytosol)
   Genes: WP_086212460.1

7. 5,6,7,8-Tetrahydrofolate:NADP+ oxidoreductase, EC 1.5.1.3
   NADP + Tetrahydrofolate ⇌ NADPH + H+ + Dihydrofolate  (cytosol)
   Genes: WP_086212900.1

8. Dihydrofolate:NADP+ oxidoreductase, EC 1.5.1.3
   Dihydrofolate + NADP ⇌ Folate + NADPH + H+  (cytosol)
   Genes: WP_086212900.1

Genes: WP_086214251.1, WP_086211539.1, WP_086212489.1, WP_086212460.1, WP_086212408.1, WP_086211257.1, WP_086212900.1